# Sulfur metabolism - Prochlorococcus marinus subsp. pastoris CCMP1986
KEGG pathway pmm00920
Organism: Prochlorococcus marinus subsp. pastoris CCMP1986 (Prokaryotes > Bacteria > Cyanobacteriota > Prochlorococcus)
Derived from the reference map by orthology, which does not show that the pathway is active here.
Class: Metabolism > Energy metabolism

Sulfur is an essential element for life and the metabolism of organic sulfur compounds plays an important role in the global sulfur cycle. Sulfur occurs in various oxidation states ranging from +6 in sulfate to -2 in sulfide (H2S). Sulfate reduction can occur in both an energy consuming assimilatory pathway and an energy producing dissimilatory pathway. The assimilatory pathway, which is found in a wide range of organisms, produces reduced sulfur compounds for the biosynthesis of S-containing amino acids and does not lead to direct excretion of sulfide. In the dissimilatory pathway, which is restricted to obligatory anaerobic bacterial and archaeal lineages, sulfate (or sulfur) is the terminal electron acceptor of the respiratory chain producing large quantities of inorganic sulfide. Both pathways start from the activation of sulfate by reaction with ATP to form adenylyl sulfate (APS). In the assimilatory pathway APS is converted to 3'-phosphoadenylyl sulfate (PAPS) and then reduced to sulfite, and sulfite is further reduced to sulfide by the assimilatory sulfite reductase. In the dissimilatory pathway APS is directly reduced to sulfite, and sulfite is further reduced to sulfide by the dissimilatory sulfite reductase. The capacity for oxidation of sulfur is quite widespread among bacteria and archaea, comprising phototrophs and chemolithoautotrophs. The SOX (sulfur-oxidation) system is a well-known sulfur oxidation pathway and is found in both photosynthetic and non-photosynthetic sulfur-oxidizing bacteria. Green sulfur bacteria and purple sulfur bacteria carry out anoxygenic photosynthesis with reduced sulfur compounds such as sulfide and elemental sulfur, as well as thiosulfate (in some species with the SOX system), as the electron donor for photoautotrophic growth. In some chemolithoautotrophic sulfur oxidizers (such as Thiobacillus denitrificans), it has been suggested that dissimilatory sulfur reduction enzymes operate in the reverse direction, forming a sulfur oxidation pathway from sulfite to APS and then to sulfate.

## Assimilatory sulfate reduction, sulfate => H2S (module M00176, complete in this genome)
Step 1: Sulfate <=> Adenylyl sulfate. ATP + Sulfate <=> Diphosphate + Adenylyl sulfate (R00529, EC 2.7.7.4). Catalysed by sulfate adenylyltransferase: cysD (PMM0227).
Step 2: Adenylyl sulfate => 3'-Phosphoadenylyl sulfate. ATP + Adenylyl sulfate <=> ADP + 3'-Phosphoadenylyl sulfate (R00509, EC 2.7.1.25). Catalysed by adenylylsulfate kinase: cysC (PMM0166).
Step 3: 3'-Phosphoadenylyl sulfate => Sulfite. Thioredoxin + 3'-Phosphoadenylyl sulfate <=> Thioredoxin disulfide + Sulfite + Adenosine 3',5'-bisphosphate (R02021, EC 1.8.4.8). Catalysed by phosphoadenosine phosphosulfate reductase: cysH (PMM0081).
Step 4: Sulfite <=> Hydrogen sulfide. Hydrogen sulfide + 6 Oxidized ferredoxin + 3 H2O <=> Sulfite + 6 Reduced ferredoxin + 6 H+ (R00859, EC 1.8.7.1). Catalysed by sulfite reductase (ferredoxin): sir (PMM0758).

## Cysteine biosynthesis, serine => cysteine (module M00021, complete in this genome)
Step 1: L-Serine => O-Acetyl-L-serine. L-Serine + Acetyl-CoA <=> O-Acetyl-L-serine + CoA (R00586, EC 2.3.1.30). Catalysed by serine O-acetyltransferase: cysE (PMM1638).
Step 2: O-Acetyl-L-serine + Hydrogen sulfide => L-Cysteine. O-Acetyl-L-serine + Hydrogen sulfide <=> L-Cysteine + Acetate (R00897, EC 2.5.1.47). Catalysed by cysteine synthase: cysK2 (PMM0123), cysK1 (PMM0407).

## Further reactions
* Sulfate <=> Adenylyl sulfate. ADP + Sulfate <=> Orthophosphate + Adenylyl sulfate (R00530, EC 2.7.7.5). Catalysed by sulfate adenylyltransferase (ADP) / ATP adenylyltransferase: PMM0874.
* 3'-Phosphoadenylyl sulfate => Adenylyl sulfate. 3'-Phosphoadenylyl sulfate + H2O <=> Adenylyl sulfate + Orthophosphate (R00508, EC 3.1.3.7). Catalysed by 3'(2'), 5'-bisphosphate nucleotidase: PMM1192.
* O-Succinyl-L-homoserine + Hydrogen sulfide => Succinate + L-Homocysteine. O-Succinyl-L-homoserine + Hydrogen sulfide <=> L-Homocysteine + Succinate (R01288, EC 2.5.1.48). Catalysed by cystathionine gamma-synthase: PMM0408.
* L-Homoserine => O-Succinyl-L-homoserine. Succinyl-CoA + L-Homoserine <=> CoA + O-Succinyl-L-homoserine (R01777, EC 2.3.1.46). Catalysed by homoserine O-succinyltransferase/O-acetyltransferase: metA (PMM0643).

## Modules complete in this genome
* Cysteine biosynthesis, serine => cysteine (M00021)
* Assimilatory sulfate reduction, sulfate => H2S (M00176)
